One subsystem of Arnold2014_WT_cold_Loopless_100140 (HAHerrmann/FluxSamplingCol0Fum2), a genome-scale metabolic model of Arabidopsis thaliana: 8 reactions and 10 genes.

1. amylase, EC 3.2.1.1, 3.2.1.2
   Starch, X+5 glucose units + H2O, water → Maltose + Starch, X+3 glucose units  (chloroplast)
   Genes: AMY3 and (BMY3 or BAM1 or BAM2 or CT-BMY or BAM5 or BAM6)

2. disproportionating enzyme, EC 2.4.1.25
   Maltose + Starch, X+1 glucose units → Glucose + Starch, X+2 glucose units  (chloroplast)
   Genes: DPE1 or DPE2

3. disproportionating enzyme, EC 2.4.1.25
   Maltose + Starch, X+2 glucose units → Glucose + Starch, X+3 glucose units  (chloroplast)
   Genes: DPE1 or DPE2

4. amylase, EC 3.2.1.1, 3.2.1.2
   Starch, X+3 glucose units + H2O, water → Maltose + Starch, X+1 glucose units  (chloroplast)
   Genes: AMY3 and (BMY3 or BAM1 or BAM2 or CT-BMY or BAM5 or BAM6) Closed in the default model.

5. disproportionating enzyme, EC 2.4.1.25
   2 Starch, X+3 glucose units → Starch, X+5 glucose units + Glucose  (chloroplast)
   Genes: DPE1 or DPE2

6. (starch) phosphorylase, EC 3.2.1.1, 2.4.1.1
   Orthophosphate + Starch, X+2 glucose units → Glucose 1-phosphate + Starch, X+1 glucose units  (chloroplast)
   Genes: AMY3 and PHS2 Closed in the default model.

7. disproportionating enzyme, EC 2.4.1.25
   Starch, X+1 glucose units + Maltose → Starch, X+2 glucose units + Glucose  (cytosol)
   Genes: DPE1 or DPE2

8. (starch) phosphorylase, EC 2.4.1.1
   Orthophosphate + Starch, X+2 glucose units → Starch, X+1 glucose units + Glucose 1-phosphate  (cytosol)
   Genes: PHS2

Genes: AMY3, BMY3, BAM1, BAM2, CT-BMY, BAM5, BAM6, DPE1, DPE2, PHS2

Subsystem: starch degradation